Path2Models BMID000000141819: Alanine, aspartate and glutamate metabolism
Organism: Clostridium botulinum (strain Kyoto / Type A2)
23 reactions and 53 genes.
The model assigns no subsystems; reactions are grouped by the KEGG pathway of their KEGG reaction, so a group may be only a fragment of its pathway. Arrows are two-way because the pipeline did not curate directions.

reaction | equation | compartment | EC | gene rule | PMID
5-phosphoribosylamine:diphosphate phospho-alpha-D-ribosyltransferase (glutamate-amidating) | H2O + L-glutamine zwitterion + 5-phosphoribosyl diphosphate <=> diphosphate(3-) + 5-phosphonato-D-ribosylaminium(1-) + L-glutamate | intracellular | 2.4.2.14 | CLM_3273 or CLM_3308 or MetaCyc_GCO3_3177_MONOMER or MetaCyc_GCO3_3210_MONOMER | -
hydrogen-carbonate:L-glutamine amido-ligase (ADP-forming, carbamate-phosphorylating) | H2O + 2 ATP + L-glutamine zwitterion + bicarbonate <=> 2 H(+) + carbamoyl phosphate(2-) + 2 ADP + L-glutamate + phosphate | intracellular | 6.3.5.5 | CLM_2001 or CLM_2002 or CLM_3089 or MetaCyc_GCO3_1934_MONOMER or MetaCyc_GCO3_1935_MONOMER | -
carbamoyl-phosphate:L-aspartate carbamoyltransferase | H(+) + N-carbamoyl-L-aspartate(2-) + phosphate <=> carbamoyl phosphate(2-) + L-aspartate(1-) | intracellular | 2.1.3.2 | CLM_3652 or CLM_3653 or MetaCyc_GCO3_3184_MONOMER or MetaCyc_GCO3_3548_MONOMER or MetaCyc_GCO3_3549_MONOMER | -
IMP:L-aspartate ligase (GDP-forming) | H(+) + IMP(2-) + L-aspartate(1-) + GTP <=> 2 H(+) + GDP(2-) + N(6)-(1,2-dicarboxylatoethyl)-AMP(4-) + phosphate | intracellular | 6.3.4.4 | CLM_4121 or MetaCyc_GCO3_4002_MONOMER | -
N6-(1,2-dicarboxyethyl)AMP AMP-lyase (fumarate-forming) | AMP + fumarate(2-) <=> N(6)-(1,2-dicarboxylatoethyl)-AMP(4-) | intracellular | 4.3.2.2 | CLM_2688 or MetaCyc_GCO3_2608_MONOMER | -
L-aspartate:ammonia ligase (AMP-forming) | H(+) + diphosphate(3-) + AMP + L-asparagine zwitterion <=> NH4(+) + ATP + L-aspartate(1-) | intracellular | 6.3.1.1, 6.3.5.4 | CLM_1740 or CLM_2817 or MetaCyc_GCO3_1682_MONOMER | -
L-aspartate 4-carboxy-lyase (L-alanine-forming) | H(+) + L-aspartate(1-) <=> CO(2) + L-alanine zwitterion | intracellular | 4.1.1.12 | CLM_1317 | -
L-Alanine:2-oxoglutarate aminotransferase | pyruvate + L-glutamate <=> 2-oxoglutarate + L-alanine zwitterion | intracellular | 2.6.1.2 | CLM_1169 or CLM_1961 or CLM_2691 | -
L-Aspartate:2-oxoglutarate aminotransferase | oxaloacetate + L-glutamate <=> 2-oxoglutarate + L-aspartate(1-) | intracellular | 2.6.1.1 | CLM_1169 or CLM_1961 or CLM_2691 or MetaCyc_GCO3_1127_MONOMER or MetaCyc_GCO3_1272_MONOMER or MetaCyc_GCO3_1894_MONOMER or MetaCyc_GCO3_2162_MONOMER or MetaCyc_GCO3_2611_MONOMER | -
L-Glutamate:NADP+ oxidoreductase (transaminating) | H(+) + 2-oxoglutarate + L-glutamine zwitterion + NADPH <=> NADP(+) + 2 L-glutamate | intracellular | 1.4.1.13 | CLM_1886 or CLM_3738 or CLM_1169 or CLM_1961 or CLM_1968 or CLM_2691 or MetaCyc_GCO3_1820_MONOMER or MetaCyc_GCO3_3631_MONOMER | -
L-glutamate:NAD+ oxidoreductase (transaminating) | H(+) + NADH(2-) + 2-oxoglutarate + L-glutamine zwitterion <=> NAD(+) + 2 L-glutamate | intracellular | 1.4.1.14 | CLM_1886 or CLM_3738 or CLM_1169 or CLM_1961 or CLM_1968 or CLM_2691 | -
L-glutamate:NAD+ oxidoreductase (deaminating) | H2O + NAD(+) + L-glutamate <=> H(+) + NADH(2-) + NH4(+) + 2-oxoglutarate | intracellular | 1.4.1.2, 1.4.1.3, 1.4.1.4 | CLM_1968 or CLM_1169 or CLM_1886 or CLM_1961 or CLM_2691 or CLM_3738 or MetaCyc_GCO3_1901_MONOMER | -
L-Glutamate:NADP+ oxidoreductase (deaminating) | H2O + NADP(+) + L-glutamate <=> H(+) + NH4(+) + 2-oxoglutarate + NADPH | intracellular | 1.4.1.13, 1.4.1.2, 1.4.1.3, 1.4.1.4 | CLM_1169 or CLM_1886 or CLM_1961 or CLM_1968 or CLM_2691 or CLM_3738 or MetaCyc_GCO3_1820_MONOMER or MetaCyc_GCO3_3631_MONOMER | -
L-Asparagine amidohydrolase | NH4(+) + L-aspartate(1-) <=> L-asparagine zwitterion + H2O | intracellular | 3.5.1.1, 3.5.1.38, 3.5.5.4 | CLM_2817 or CLM_1740 or MetaCyc_GCO3_2732_MONOMER | -
L-aspartate:L-glutamine amido-ligase (AMP-forming) | H2O + ATP + L-glutamine zwitterion + L-aspartate(1-) <=> H(+) + diphosphate(3-) + AMP + L-asparagine zwitterion + L-glutamate | intracellular | 6.3.5.4 | CLM_1740 or CLM_2817 or CLM_1886 or CLM_3738 | -
L-glutamate 1-carboxy-lyase (4-aminobutanoate-forming) | H(+) + L-glutamate <=> CO(2) + 4-aminobutanoate | intracellular | 4.1.1.15, 4.1.1.19 | CLM_2134 or MetaCyc_GCO3_2065_MONOMER | -
Carbon-dioxide:ammonia ligase (ADP-forming,carbamate-phosphorylating) | 3 H(+) + carbamoyl phosphate(2-) + 2 ADP + phosphate <=> CO(2) + NH4(+) + H2O + 2 ATP | intracellular | 6.3.4.16 | CLM_2901 | -
L-Aspartic acid:oxygen oxidoreductase (deaminating) | H2O + dioxygen + L-aspartate(1-) <=> NH4(+) + hydrogen peroxide + oxaloacetate | intracellular | 1.4.3.15, 1.4.3.16, 1.4.3.2 | CLM_1611 | -
L-Glutamate:ammonia ligase (ADP-forming) | H(+) + L-glutamine zwitterion + ADP + phosphate <=> NH4(+) + ATP + L-glutamate | intracellular | 6.3.1.2 | CLM_4056 or CLM_3173 or MetaCyc_GCO3_3942_MONOMER | -
L-Glutamine amidohydrolase | H2O + L-glutamine zwitterion <=> NH4(+) + L-glutamate | intracellular | 1.4.1.13, 1.4.7.1, 3.5.1.2, 3.5.1.38, 4.3.3.6, 6.3.5.4, 6.3.5.5 | CLM_3173 or CLM_4056 or MetaCyc_GCO3_1820_MONOMER or MetaCyc_GCO3_1934_MONOMER or MetaCyc_GCO3_1935_MONOMER or MetaCyc_GCO3_3083_MONOMER or MetaCyc_GCO3_3631_MONOMER | -
L-glutamine:D-fructose-6-phosphate isomerase (deaminating) | L-glutamine zwitterion + beta-D-fructofuranose 6-phosphate(2-) <=> 2-ammonio-2-deoxy-D-glucopyranose 6-phosphate(1-) + L-glutamate | intracellular | 2.6.1.16 | CLM_3875 or CLM_0089 or CLM_3197 or MetaCyc_GCO3_3766_MONOMER | -
L-Citrulline:L-aspartate ligase (AMP-forming) | H(+) + diphosphate(3-) + AMP + (N(omega)-L-arginino)succinate(1-) <=> L-citrulline zwitterion + ATP + L-aspartate(1-) | intracellular | 6.3.4.5 | CLM_3035 or MetaCyc_GCO3_2946_MONOMER | -
2-(Nomega-L-arginino)succinate arginine-lyase (fumarate-forming) | L-argininium(1+) + fumarate(2-) <=> (N(omega)-L-arginino)succinate(1-) | intracellular | 4.3.2.1 | CLM_3034 or MetaCyc_GCO3_2945_MONOMER | -

Genes: CLM_3273, CLM_3308, MetaCyc_GCO3_3177_MONOMER, MetaCyc_GCO3_3210_MONOMER, CLM_2688, MetaCyc_GCO3_2608_MONOMER, CLM_4121, MetaCyc_GCO3_4002_MONOMER, CLM_2001, CLM_2002, CLM_3089, MetaCyc_GCO3_1934_MONOMER, MetaCyc_GCO3_1935_MONOMER, CLM_3652, CLM_3653, MetaCyc_GCO3_3184_MONOMER, MetaCyc_GCO3_3548_MONOMER, MetaCyc_GCO3_3549_MONOMER, CLM_1740, CLM_2817, MetaCyc_GCO3_1682_MONOMER, CLM_1317, MetaCyc_GCO3_2732_MONOMER, CLM_1611, CLM_1169, CLM_1961, CLM_2691, MetaCyc_GCO3_1127_MONOMER, MetaCyc_GCO3_1272_MONOMER, MetaCyc_GCO3_1894_MONOMER, MetaCyc_GCO3_2162_MONOMER, MetaCyc_GCO3_2611_MONOMER, CLM_3035, MetaCyc_GCO3_2946_MONOMER, CLM_3034, MetaCyc_GCO3_2945_MONOMER, CLM_1886, CLM_3738, CLM_1968, MetaCyc_GCO3_1820_MONOMER, MetaCyc_GCO3_3631_MONOMER, MetaCyc_GCO3_1901_MONOMER, CLM_2134, MetaCyc_GCO3_2065_MONOMER, CLM_4056, CLM_3173, MetaCyc_GCO3_3942_MONOMER, MetaCyc_GCO3_3083_MONOMER, CLM_3875, CLM_0089, CLM_3197, MetaCyc_GCO3_3766_MONOMER, CLM_2901